Glycine and Serine Metabolism in an organism or community that the file does not name
Subsystem of SRR9220674.asm1 (Gibbons-Lab/2021_microbiome_course_data), a genome-scale metabolic model of an organism or community that the file does not name. It holds 11 reactions and 12 genes.
The model file names no subsystems; reactions are grouped by the subsystem or pathway that their identifiers have in BiGG, VMH, KEGG or MetaCyc, so a group may be only a fragment of its pathway.

1. (S)-alpha-hydroxyglutarate dehydrogenase, EC 1.1.1.272, 1.1.1.399
   (S)-2-Hydroxyglutarate + Nicotinamide adenine dinucleotide ⇌ 2-Oxoglutarate + H+ + Nicotinamide adenine dinucleotide - reduced  (cytosol)
   Genes: k141_39_21

2. Glycerate kinase, EC 2.7.1.165, 2.7.1.31
   ATP + (R)-Glycerate → D-Glycerate 2-phosphate + ADP + H+  (cytosol)
   Genes: k141_75_24

3. Homoserine dehydrogenase  NADH   irreversible, EC 1.1.1.3
   L-Aspartate 4-semialdehyde + H+ + Nicotinamide adenine dinucleotide - reduced → L-Homoserine + Nicotinamide adenine dinucleotide  (cytosol)
   Genes: k141_32_19

4. Phosphoglycerate dehydrogenase, EC 1.1.1.95
   3-Phospho-D-glycerate + Nicotinamide adenine dinucleotide → 3-Phosphohydroxypyruvate + H+ + Nicotinamide adenine dinucleotide - reduced  (cytosol)
   Genes: k141_17_54 or k141_39_21

5. Phosphoserine transaminase, EC 2.6.1.52
   3-Phosphohydroxypyruvate + L-Glutamate → 2-Oxoglutarate + O-Phospho-L-serine  (cytosol)
   Genes: k141_39_20

6. Phosphoserine phosphatase (L-serine), EC 3.1.3.3
   H2O + O-Phospho-L-serine → Phosphate + L-Serine  (cytosol)
   Genes: k141_53_17 or k141_70_16 or (k141_53_17 and k141_72_9)

7. Glycine hydroxymethyltransferase, reversible, EC 2.1.2.1
   L-Serine + 5,6,7,8-Tetrahydrofolate ⇌ Glycine + H2O + 5,10-Methylenetetrahydrofolate  (cytosol)
   Genes: k141_9_17

8. L-serine deaminase, EC 4.3.1.15, 4.3.1.17, 4.3.1.19
   L-Serine → Ammonium + Pyruvate  (cytosol)
   Genes: k141_80_8

9. Sarcosine oxidase, EC 1.5.3.1
   H2O + O2 + Sarcosine → Formaldehyde + Glycine + Hydrogen peroxide  (cytosol)
   Genes: k141_48_10

10. D-serine deaminase, EC 4.3.1.18
   D-Serine → Ammonium + Pyruvate  (cytosol)
   Genes: k141_80_8

11. L-threonine dehydrogenase, EC 1.1.1.103
   Nicotinamide adenine dinucleotide + L-Threonine → L-2-Amino-3-oxobutanoate + H+ + Nicotinamide adenine dinucleotide - reduced  (cytosol)
   Genes: k141_3_45